One subsystem of NT5037 (franciscozorrilla/melanie_screen_GEMs), a genome-scale metabolic model of an organism or community that the file does not name: 22 reactions and 17 genes.
The model file names no subsystems; reactions are grouped by the subsystem or pathway that their identifiers have in BiGG, VMH, KEGG or MetaCyc, so a group may be only a fragment of its pathway.

1. Homoserine O trans acetylase, EC 2.3.1.31
   Acetyl-CoA + L-Homoserine <-> CoA + O Acetyl L homoserine  (cytosol)
   Genes: NC_014376_1_2890 or NC_014376_1_3273

2. O acetylhomoserine  thiol  lyase, EC 2.5.1.49
   Hydrogen sulfide + O Acetyl L homoserine -> Acetate + H+ + L-Homocysteine  (cytosol)
   Genes: NC_014376_1_1693 or NC_014376_1_2887 or NC_014376_1_2890

3. Cystathionine beta synthase, EC 4.2.1.22
   L-Homocysteine + L-Serine -> L-Cystathionine + H2O  (cytosol)
   Genes: NC_014376_1_2854

4. Cystathionine g lyase, EC 4.4.1.1
   L-Cystathionine + H2O -> 2-Oxobutanoate + L-Cysteine + Ammonium  (cytosol)
   Genes: NC_014376_1_1217 or NC_014376_1_2887

5. Metb1, EC 2.5.1.48
   L-Cysteine + O Acetyl L homoserine -> Acetate + L-Cystathionine + H+  (cytosol)
   Genes: NC_014376_1_1217 or NC_014376_1_2887

6. Cystathionine b-lyase, EC 4.4.1.8
   L-Cystathionine + H2O -> L-Homocysteine + Ammonium + Pyruvate  (cytosol)
   Genes: NC_014376_1_2886 or NC_014376_1_2887 or NC_014376_1_944

7. Methionine synthase, EC 2.1.1.13
   5-Methyltetrahydrofolate + L-Homocysteine -> H+ + L-Methionine + 5,6,7,8-Tetrahydrofolate  (cytosol)
   Genes: NC_014376_1_2432 or NC_014376_1_2433

8. Methionine adenosyltransferase, EC 2.5.1.6
   ATP + H2O + L-Methionine -> S-Adenosyl-L-methionine + Phosphate + Diphosphate  (cytosol)
   Genes: NC_014376_1_3928

9. Cytosine 5 methyltransferase, EC 2.1.1.37
   S-Adenosyl-L-methionine + Cytosine <-> S-Adenosyl-L-homocysteine + H+ + 5-Methylcytosine  (cytosol)
   Genes: NC_014376_1_3502

10. S-adenosylhomocysteine nucleosidase, EC 3.2.2.9
   S-Adenosyl-L-homocysteine + H2O -> Adenine + S-Ribosyl-L-homocysteine  (cytosol)
   Genes: NC_014376_1_56

11. S-ribosylhomocysteine cleavage enzyme, EC 4.4.1.21
   S-Ribosyl-L-homocysteine -> 4,5-dihydroxy-2,3-pentanedione + L-Homocysteine  (cytosol)
   Genes: NC_014376_1_4057

12. 4,5-dihydroxy-2,3-pentanedione cyclization (spontaneous)
   4,5-dihydroxy-2,3-pentanedione -> (2R,4S)-2-methyl-2,4-dihydroxydihydrofuran-3-one  (cytosol)
   Genes: none (spontaneous)

13. (2R,4S)-2-methyl-2,3,3,4-tetrahydroxytetrahydrofuran synthesis (spontaneous)
   H2O + (2R,4S)-2-methyl-2,4-dihydroxydihydrofuran-3-one -> (2R,4S)-2-methyl-2,3,3,4-tetrahydroxytetrahydrofuran  (cytosol)
   Genes: none (spontaneous)

14. Methionine g lyase, EC 4.4.1.11
   H2O + L-Methionine -> 2-Oxobutanoate + Ammonium + Methanethiol  (cytosol)
   Genes: NC_014376_1_1217 or NC_014376_1_2028

15. Methionine oxidation (spontaneous)
   Hydrogen peroxide + L-Methionine -> H2O + L-Methionine Sulfoxide  (cytosol)
   Genes: none (spontaneous)

16. L-methionine-S-oxide reductase, EC 1.8.4.14
   L-Methionine Sulfoxide + Reduced thioredoxin -> H2O + L-Methionine + Oxidized thioredoxin  (cytosol)
   Genes: NC_014376_1_2604 or NC_014376_1_3976

17. Methionine oxidation 2 (spontaneous)
   Hydrogen peroxide + L-Methionine -> H2O + L-methionine-R-sulfoxide  (cytosol)
   Genes: none (spontaneous)

18. L-methionine-R-sulfoxide reductase, EC 1.8.4.14
   L-methionine-R-sulfoxide + Reduced thioredoxin -> H2O + L-Methionine + Oxidized thioredoxin  (cytosol)
   Genes: NC_014376_1_2604 or NC_014376_1_3976

19. O-succinylhomoserine lyase (L-cysteine), EC 2.5.1.48
   L-Cysteine + O-Succinyl-L-homoserine -> L-Cystathionine + H+ + Succinate  (cytosol)
   Genes: NC_014376_1_1217 or NC_014376_1_2887 or NC_014376_1_2890

20. Homoserine O-succinyltransferase, EC 2.3.1.46
   L-Homoserine + Succinyl-CoA -> CoA + O-Succinyl-L-homoserine  (cytosol)
   Genes: NC_014376_1_3273

21. O-succinylhomoserine lyase (H2S), EC 2.5.1.48
   Hydrogen sulfide + O-Succinyl-L-homoserine -> H+ + L-Homocysteine + Succinate  (cytosol)
   Genes: NC_014376_1_1217 or NC_014376_1_2887 or NC_014376_1_2890

22. O succinylhomoserine lyase  elimination   reversible, EC 4.2.99.9
   H2O + O-Succinyl-L-homoserine -> 2-Oxobutanoate + H+ + Ammonium + Succinate  (cytosol)
   Genes: NC_014376_1_1217 or NC_014376_1_2887

Genes: NC_014376_1_56, NC_014376_1_1693, NC_014376_1_2887, NC_014376_1_2890, NC_014376_1_1217, NC_014376_1_2886, NC_014376_1_944, NC_014376_1_2854, NC_014376_1_3502, NC_014376_1_3273, NC_014376_1_3928, NC_014376_1_2028, NC_014376_1_2432, NC_014376_1_2433, NC_014376_1_2604, NC_014376_1_3976, NC_014376_1_4057

Subsystem: Methionine Metabolism